superpathway of fatty acid biosynthesis II (plant) in an organism or community that the file does not name
Subsystem of Model Exported from COBRA Toolbox (FLAGlab/MetaPeNTACore), a genome-scale metabolic model of an organism or community that the file does not name. It holds 33 reactions and 34 genes.
The model file names no subsystems; reactions are grouped by the subsystem or pathway that their identifiers have in BiGG, VMH, KEGG or MetaCyc, so a group may be only a fragment of its pathway.

1. acetoacetyl-[acyl-carrier protein] reductase (RXN-9514), EC 1.1.1.100, 2.3.1.85, 2.3.1.86
   H+ + NADPH + an acetoacetyl-[acp] -> NADP+ + a (3R)-3-hydroxybutanoyl-[acp]  (cytosol)
   Genes: G_PHVUL.002G176201 [PHVUL.002G176201] or G_PHVUL.001G259400 [PHVUL.001G259400] or G_PHVUL.007G242800 [PHVUL.007G242800] or G_PHVUL.007G242900 [PHVUL.007G242900] or G_PHVUL.003G075700 [PHVUL.003G075700]

2. Octanoyl-[acyl-carrier protein]:malonyl-CoA (RXN-9659), EC 1.3.1.9
   H+ + NADH + a (2E)-oct-2-enoyl-[acp] -> NAD+ + an octanoyl-[acp]  (cytosol)
   Genes: G_PHVUL.006G205400 [PHVUL.006G205400] or G_PHVUL.008G134300 [PHVUL.008G134300] or G_PHVUL.011G030400 [PHVUL.011G030400]

3. Octanoyl-[acyl-carrier protein]:malonyl-[acyl-carrier-protein] (RXN-9527), EC 2.3.1.179, 2.3.1.41
   H+ + a malonyl-[acp] + an octanoyl-[acp] -> CO2 + a soluble [acyl-carrier protein] + a 3-oxodecanoyl-[acp]  (cytosol)
   Genes: G_PHVUL.002G194300 [PHVUL.002G194300] or G_PHVUL.002G300400 [PHVUL.002G300400] or G_PHVUL.007G154300 [PHVUL.007G154300]

4. (3R)-3-Hydroxydecanoyl-[acyl-carrier-protein]:NADP+ oxidoreductase (RXN-9528), EC 1.1.1.100, 2.3.1.85, 2.3.1.86
   H+ + NADPH + a 3-oxodecanoyl-[acp] -> NADP+ + a (3R)-3-hydroxydecanoyl-[acp]  (cytosol)
   Genes: G_PHVUL.002G176201 [PHVUL.002G176201] or G_PHVUL.001G259400 [PHVUL.001G259400] or G_PHVUL.007G242800 [PHVUL.007G242800] or G_PHVUL.007G242900 [PHVUL.007G242900] or G_PHVUL.003G075700 [PHVUL.003G075700]

5. (3R)-3-hydroxydecanoyl-[acyl-carrier protein] hydro-lyase (RXN-9655), EC 2.3.1.85, 2.3.1.86, 4.2.1.59
   a (3R)-3-hydroxydecanoyl-[acp] -> H2O + a (2E)-dec-2-enoyl-[acp]  (cytosol)
   Genes: G_PHVUL.002G207600 [PHVUL.002G207600] or G_PHVUL.006G207200 [PHVUL.006G207200]

6. trans-delta2-decenoyl-[acp]-reductase (RXN-9660), EC 1.3.1.9
   H+ + NADH + a (2E)-dec-2-enoyl-[acp] -> NAD+ + a decanoyl-[acp]  (cytosol)
   Genes: G_PHVUL.006G205400 [PHVUL.006G205400] or G_PHVUL.008G134300 [PHVUL.008G134300] or G_PHVUL.011G030400 [PHVUL.011G030400]

7. Decanoyl-[acyl-carrier protein]:malonyl-[acyl-carrier-protein] (RXN-9531), EC 2.3.1.179, 2.3.1.41
   H+ + a malonyl-[acp] + a decanoyl-[acp] -> CO2 + a soluble [acyl-carrier protein] + a 3-oxododecanoyl-[acp]  (cytosol)
   Genes: G_PHVUL.002G194300 [PHVUL.002G194300] or G_PHVUL.002G300400 [PHVUL.002G300400] or G_PHVUL.007G154300 [PHVUL.007G154300]

8. (3R)-3-Hydroxydodecanoyl-[acyl-carrier-protein]:NADP+ oxidoreductase (RXN-9532), EC 1.1.1.100, 2.3.1.85, 2.3.1.86
   H+ + NADPH + a 3-oxododecanoyl-[acp] -> NADP+ + a (3R)-3-hydroxydodecanoyl-[acp]  (cytosol)
   Genes: G_PHVUL.002G176201 [PHVUL.002G176201] or G_PHVUL.001G259400 [PHVUL.001G259400] or G_PHVUL.007G242800 [PHVUL.007G242800] or G_PHVUL.007G242900 [PHVUL.007G242900] or G_PHVUL.003G075700 [PHVUL.003G075700]

9. (3R)-3-Hydroxybutanoyl-[acyl-carrier-protein] hydro-lyase (RXN-9533), EC 2.3.1.85, 2.3.1.86, 4.2.1.59
   a (3R)-3-hydroxydodecanoyl-[acp] -> H2O + a (2E)-dodec-2-enoyl-[acp]  (cytosol)
   Genes: G_PHVUL.002G207600 [PHVUL.002G207600] or G_PHVUL.006G207200 [PHVUL.006G207200]

10. Dodecanoyl-[acyl-carrier protein]:malonyl-CoA (RXN-9661), EC 1.3.1.9
   H+ + NADH + a (2E)-dodec-2-enoyl-[acp] -> NAD+ + a dodecanoyl-[acp]  (cytosol)
   Genes: G_PHVUL.006G205400 [PHVUL.006G205400] or G_PHVUL.008G134300 [PHVUL.008G134300] or G_PHVUL.011G030400 [PHVUL.011G030400]

11. dodecanoyl-[acyl-carrier-protein]:malonyl-[acyl-carrier-protein] (RXN-9535), EC 2.3.1.179, 2.3.1.41, 2.3.1.85, 2.3.1.86
   H+ + a malonyl-[acp] + a dodecanoyl-[acp] -> CO2 + a soluble [acyl-carrier protein] + a 3-oxotetradecanoyl-[acp]  (cytosol)
   Genes: G_PHVUL.002G194300 [PHVUL.002G194300] or G_PHVUL.002G300400 [PHVUL.002G300400] or G_PHVUL.007G154300 [PHVUL.007G154300]

12. (3R)-3-Hydroxytetradecanoyl-[acyl-carrier-protein]:NADP+ (RXN-9536), EC 1.1.1.100, 2.3.1.85, 2.3.1.86
   H+ + NADPH + a 3-oxotetradecanoyl-[acp] -> NADP+ + a (3R)-3-hydroxytetradecanoyl-[acp]  (cytosol)
   Genes: G_PHVUL.002G176201 [PHVUL.002G176201] or G_PHVUL.001G259400 [PHVUL.001G259400] or G_PHVUL.007G242800 [PHVUL.007G242800] or G_PHVUL.007G242900 [PHVUL.007G242900] or G_PHVUL.003G075700 [PHVUL.003G075700]

13. (3R)-3-Hydroxypalmitoyl-[acyl-carrier-protein] hydro-lyase (RXN-9537), EC 2.3.1.85, 2.3.1.86, 4.2.1.59
   a (3R)-3-hydroxytetradecanoyl-[acp] -> H2O + a (2E)-tetradec-2-enoyl-[acp]  (cytosol)
   Genes: G_PHVUL.002G207600 [PHVUL.002G207600] or G_PHVUL.006G207200 [PHVUL.006G207200]

14. enoyl-[acyl-carrier-protein] reductase (NADH) (n-C14:0) (RXN-9662), EC 1.3.1.9
   H+ + NADH + a (2E)-tetradec-2-enoyl-[acp] -> NAD+ + a myristoyl-[acp]  (cytosol)
   Genes: G_PHVUL.006G205400 [PHVUL.006G205400] or G_PHVUL.008G134300 [PHVUL.008G134300] or G_PHVUL.011G030400 [PHVUL.011G030400]

15. 3-oxo-palmitoyl-[acyl-carrier protein] synthase (RXN-9539), EC 2.3.1.179, 2.3.1.41
   H+ + a myristoyl-[acp] + a malonyl-[acp] -> CO2 + a 3-oxohexadecanoyl-[acp] + a soluble [acyl-carrier protein]  (cytosol)
   Genes: G_PHVUL.002G194300 [PHVUL.002G194300] or G_PHVUL.002G300400 [PHVUL.002G300400] or G_PHVUL.007G154300 [PHVUL.007G154300]

16. 3-oxo-palmitoyl-[acyl-carrier protein] reductase (RXN-9540), EC 1.1.1.100, 2.3.1.85, 2.3.1.86
   H+ + NADPH + a 3-oxohexadecanoyl-[acp] -> NADP+ + a (3R)-3-hydroxyhexadecanoyl-[acp]  (cytosol)
   Genes: G_PHVUL.002G176201 [PHVUL.002G176201] or G_PHVUL.001G259400 [PHVUL.001G259400] or G_PHVUL.007G242800 [PHVUL.007G242800] or G_PHVUL.007G242900 [PHVUL.007G242900] or G_PHVUL.003G075700 [PHVUL.003G075700]

17. fatty-acid--CoA ligase (dodecanoate), peroxisomal (RXN-16393), EC 6.2.1.3
   ATP + CoA + laurate -> AMP + diphosphate + lauroyl-CoA  (cytosol)
   Genes: G_PHVUL.006G213700 [PHVUL.006G213700] or G_PHVUL.006G122900 [PHVUL.006G122900] or G_PHVUL.003G111400 [PHVUL.003G111400] or G_PHVUL.003G251300 [PHVUL.003G251300]

18. crotonyl-[acp] reductase (RXN-9657), EC 1.3.1.9
   H+ + NADH + a (2E)-but-2-enoyl-[acp] -> NAD+ + a butanoyl-[acp]  (cytosol)
   Genes: G_PHVUL.006G205400 [PHVUL.006G205400] or G_PHVUL.008G134300 [PHVUL.008G134300] or G_PHVUL.011G030400 [PHVUL.011G030400]

19. butyryl-[acyl-carrier protein]:malonyl-[acyl-carrier-protein] (RXN-9516), EC 2.3.1.179, 2.3.1.41
   H+ + a malonyl-[acp] + a butanoyl-[acp] -> CO2 + a soluble [acyl-carrier protein] + a 3-oxohexanoyl-[acp]  (cytosol)
   Genes: G_PHVUL.002G194300 [PHVUL.002G194300] or G_PHVUL.002G300400 [PHVUL.002G300400] or G_PHVUL.007G154300 [PHVUL.007G154300]

20. (3R)-3-Hydroxyhexanoyl-[acyl-carrier-protein]:NADP+ oxidoreductase (RXN-9518), EC 1.1.1.100, 2.3.1.85, 2.3.1.86
   H+ + NADPH + a 3-oxohexanoyl-[acp] -> NADP+ + a (3R)-3-hydroxyhexanoyl-[acp]  (cytosol)
   Genes: G_PHVUL.002G176201 [PHVUL.002G176201] or G_PHVUL.001G259400 [PHVUL.001G259400] or G_PHVUL.007G242800 [PHVUL.007G242800] or G_PHVUL.007G242900 [PHVUL.007G242900] or G_PHVUL.003G075700 [PHVUL.003G075700]

21. (3R)-3-Hydroxybutanoyl-[acyl-carrier-protein] hydro-lyase (RXN-9520), EC 2.3.1.85, 2.3.1.86, 4.2.1.59
   a (3R)-3-hydroxyhexanoyl-[acp] -> H2O + a (2E)-hex-2-enoyl-[acp]  (cytosol)
   Genes: G_PHVUL.002G207600 [PHVUL.002G207600] or G_PHVUL.006G207200 [PHVUL.006G207200]

22. Hexanoyl-[acyl-carrier protein]:malonyl-CoA (RXN-9658), EC 1.3.1.9
   H+ + NADH + a (2E)-hex-2-enoyl-[acp] -> NAD+ + a hexanoyl-[acp]  (cytosol)
   Genes: G_PHVUL.006G205400 [PHVUL.006G205400] or G_PHVUL.008G134300 [PHVUL.008G134300] or G_PHVUL.011G030400 [PHVUL.011G030400]

23. hexanoyl-[acyl-carrier protein]:malonyl-[acyl-carrier-protein] (RXN-9523), EC 2.3.1.179, 2.3.1.41
   H+ + a malonyl-[acp] + a hexanoyl-[acp] -> CO2 + a soluble [acyl-carrier protein] + a 3-oxooctanoyl-[acp]  (cytosol)
   Genes: G_PHVUL.002G194300 [PHVUL.002G194300] or G_PHVUL.002G300400 [PHVUL.002G300400] or G_PHVUL.007G154300 [PHVUL.007G154300]

24. 3-oxo-octanoyl-[acyl-carrier protein] reductase (RXN-9524), EC 1.1.1.100, 2.3.1.85, 2.3.1.86
   H+ + NADPH + a 3-oxooctanoyl-[acp] -> NADP+ + a (3R)-3-hydroxyoctanoyl-[acp]  (cytosol)
   Genes: G_PHVUL.002G176201 [PHVUL.002G176201] or G_PHVUL.001G259400 [PHVUL.001G259400] or G_PHVUL.007G242800 [PHVUL.007G242800] or G_PHVUL.007G242900 [PHVUL.007G242900] or G_PHVUL.003G075700 [PHVUL.003G075700]

25. enoyl-[acyl-carrier-protein] reductase (NADH) (n-C16:0) (RXN-9663), EC 1.3.1.9
   H+ + NADH + a (2E)-hexadec-2-enoyl-[acp] -> NAD+ + a palmitoyl-[acp]  (cytosol)
   Genes: G_PHVUL.006G205400 [PHVUL.006G205400] or G_PHVUL.008G134300 [PHVUL.008G134300] or G_PHVUL.011G030400 [PHVUL.011G030400]

26. fatty-acyl-ACP hydrolase (RXN-9549), EC 3.1.2.14
   H2O + a palmitoyl-[acp] -> H+ + palmitate + a soluble [acyl-carrier protein]  (cytosol)
   Genes: G_PHVUL.003G030100 [PHVUL.003G030100] or G_PHVUL.003G176200 [PHVUL.003G176200]

27. Palmitate:CoA ligase (AMP-forming) (RXN-9623), EC 6.2.1.3
   ATP + CoA + palmitate -> AMP + diphosphate + palmitoyl-CoA  (cytosol)
   Genes: G_PHVUL.002G297800 [PHVUL.002G297800] or G_PHVUL.002G164000 [PHVUL.002G164000] or G_PHVUL.006G005500 [PHVUL.006G005500] or G_PHVUL.006G057300 [PHVUL.006G057300] or G_PHVUL.006G005400 [PHVUL.006G005400] or G_PHVUL.007G212500 [PHVUL.007G212500] or G_PHVUL.007G054900 [PHVUL.007G054900] or G_PHVUL.008G163100 [PHVUL.008G163100] or G_PHVUL.008G115400 [PHVUL.008G115400] or G_PHVUL.011G049400 [PHVUL.011G049400] or G_PHVUL.011G020200 [PHVUL.011G020200] or G_PHVUL.009G124800 [PHVUL.009G124800] or G_PHVUL.003G010600 [PHVUL.003G010600] or G_PHVUL.003G036600 [PHVUL.003G036600] or G_PHVUL.010G148300 [PHVUL.010G148300]

28. Hexadecanoyl-[acyl-carrier-protein]:malonyl-[acyl-carrier-protein]  C-acyltransferase (RXN-9632), EC 2.3.1.41
   H+ + malonyl-CoA + a palmitoyl-[acp] -> CoA + CO2 + a 3-oxooctadecanoyl-[acp]  (cytosol)

29. 3-oxo-stearoyl-[acyl-carrier protein] reductase (RXN-9633), EC 1.1.1.100, 2.3.1.86
   H+ + NADPH + a 3-oxooctadecanoyl-[acp] -> a (3R)-3-hydroxyoctadecanoyl-[acp] + NADP+  (cytosol)
   Genes: G_PHVUL.002G176201 [PHVUL.002G176201] or G_PHVUL.001G259400 [PHVUL.001G259400] or G_PHVUL.007G242800 [PHVUL.007G242800] or G_PHVUL.007G242900 [PHVUL.007G242900] or G_PHVUL.003G075700 [PHVUL.003G075700]

30. 3-hydroxystearoyl-[acyl-carrier protein] dehydratase (RXN-9634), EC 2.3.1.86, 4.2.1.59
   a (3R)-3-hydroxyoctadecanoyl-[acp] -> H2O + a (2E)-octadec-2-enoyl-[acp]  (cytosol)
   Genes: G_PHVUL.002G207600 [PHVUL.002G207600] or G_PHVUL.006G207200 [PHVUL.006G207200]

31. rxn07579 (RXN-9635), EC 1.3.1.9
   H+ + NADH + a (2E)-octadec-2-enoyl-[acp] -> NAD+ + a stearoyl-[acp]  (cytosol)
   Genes: G_PHVUL.006G205400 [PHVUL.006G205400] or G_PHVUL.008G134300 [PHVUL.008G134300] or G_PHVUL.011G030400 [PHVUL.011G030400]

32. fatty-acyl-ACP hydrolase (RXN-9548), EC 3.1.2.14
   H2O + a stearoyl-[acp] -> H+ + stearate + a soluble [acyl-carrier protein]  (cytosol)
   Genes: G_PHVUL.003G030100 [PHVUL.003G030100] or G_PHVUL.003G176200 [PHVUL.003G176200]

33. fatty-acid--CoA ligase (octadecanoate) (RXN-16380), EC 6.2.1.3
   ATP + CoA + stearate -> AMP + diphosphate + stearoyl-CoA  (cytosol)
   Genes: G_PHVUL.002G297800 [PHVUL.002G297800] or G_PHVUL.002G164000 [PHVUL.002G164000] or G_PHVUL.006G005500 [PHVUL.006G005500] or G_PHVUL.006G057300 [PHVUL.006G057300] or G_PHVUL.006G005400 [PHVUL.006G005400] or G_PHVUL.007G212500 [PHVUL.007G212500] or G_PHVUL.007G054900 [PHVUL.007G054900] or G_PHVUL.008G163100 [PHVUL.008G163100] or G_PHVUL.008G115400 [PHVUL.008G115400] or G_PHVUL.011G049400 [PHVUL.011G049400] or G_PHVUL.011G020200 [PHVUL.011G020200] or G_PHVUL.009G124800 [PHVUL.009G124800] or G_PHVUL.003G010600 [PHVUL.003G010600] or G_PHVUL.003G036600 [PHVUL.003G036600] or G_PHVUL.010G148300 [PHVUL.010G148300]

Genes: G_PHVUL.002G207600, G_PHVUL.006G207200, G_PHVUL.002G176201, G_PHVUL.001G259400, G_PHVUL.007G242800, G_PHVUL.007G242900, G_PHVUL.003G075700, G_PHVUL.002G194300, G_PHVUL.002G300400, G_PHVUL.007G154300, G_PHVUL.006G205400, G_PHVUL.008G134300, G_PHVUL.011G030400, G_PHVUL.002G297800, G_PHVUL.002G164000, G_PHVUL.006G005500, G_PHVUL.006G057300, G_PHVUL.006G005400, G_PHVUL.007G212500, G_PHVUL.007G054900, G_PHVUL.008G163100, G_PHVUL.008G115400, G_PHVUL.011G049400, G_PHVUL.011G020200, G_PHVUL.009G124800, G_PHVUL.003G010600, G_PHVUL.003G036600, G_PHVUL.010G148300, G_PHVUL.003G030100, G_PHVUL.003G176200, G_PHVUL.006G213700, G_PHVUL.006G122900, G_PHVUL.003G111400, G_PHVUL.003G251300